Mismatch repair - Treponema pallidum subsp. pallidum DAL-1
KEGG pathway tpu03430
Organism: Treponema pallidum subsp. pallidum DAL-1 (Prokaryotes > Bacteria > Spirochaetota > Treponema)
Projected from a reference pathway through KEGG orthologs, so not all of it need apply to this organism.
Class: Genetic Information Processing > Replication and repair

## Genes
- mutS (TPADAL_0328): DNA mismatch repair protein MutS [K03555]
- mutL (TPADAL_0303): DNA mismatch repair protein MutL [K03572]
- TPADAL_0102: UvrD/REP family ATP-dependent DNA helicase [K03657; EC 5.6.2.4]
- uvrD (TPADAL_1028): excision endonuclease subunit UvrD [K03657; EC 5.6.2.4]
- recJ (TPADAL_0704): single-stranded-DNA-specific exonuclease [K07462; EC 3.1.-.-]
- ssb1 (TPADAL_0062): single-strand DNA-binding protein [K03111]
- ssb2 (TPADAL_0310): putative single-stranded DNA-binding protein [K03111]
- dnaE (TPADAL_0669): DNA-directed DNA polymerase III alpha subunit [K02337; EC 2.7.7.7]
- dnaN (TPADAL_0002): DNA-directed DNA polymerase III beta subunit [K02338; EC 2.7.7.7]
- dnaZX1 (TPADAL_0521): DNA-directed DNA polymerase III gamma and tau subunits [K02343; EC 2.7.7.7]
- dnaZX2 (TPADAL_1005): DNA-directed DNA polymerase III gamma and tau subunits [K02343; EC 2.7.7.7]
- holA (TPADAL_0587): DNA-directed DNA polymerase III delta subunit [K02340; EC 2.7.7.7]
- dnaQ (TPADAL_0643): DNA-directed DNA polymerase III epsilon subunit [K02342; EC 2.7.7.7]
- lig (TPADAL_0634): DNA ligase (NAD(+)) [K01972; EC 6.5.1.2]
- dam (TPADAL_0810): site-specific DNA-methyltransferase (adenine-specific) [K06223; EC 2.1.1.72]
